Transport, Inner Membrane in Parabacteroides goldsteinii DSM 19448 WAL 12034
Subsystem of EMBL GEMs Parabacteroides goldsteinii DSM 19448 WAL 12034, a genome-scale metabolic model of Parabacteroides goldsteinii DSM 19448 WAL 12034. It holds 98 reactions and 36 genes.
The model file names no subsystems; reactions are grouped by the subsystem or pathway that their identifiers have in BiGG, VMH, KEGG or MetaCyc, so a group may be only a fragment of its pathway.

1. 1,2 diacylglycerol transport via flipping (periplasm to cytoplasm, n-C16:1)
   1,2-Diacyl-sn-glycerol (dihexadec-9-enoyl, n-C16:1) [periplasm] -> 1,2-Diacyl-sn-glycerol (dihexadec-9-enoyl, n-C16:1) [cytosol]

2. 1,2 diacylglycerol transport via flipping (periplasm to cytoplasm, n-C18:1)
   1,2-Diacyl-sn-glycerol (dioctadec-11-enoyl, n-C18:1) [periplasm] -> 1,2-Diacyl-sn-glycerol (dioctadec-11-enoyl, n-C18:1) [cytosol]

3. 1,4-alpha-D-glucan transport via ABC system (periplasm)
   ATP [cytosol] + H2O [cytosol] + 1,4-alpha-D-glucan [periplasm] -> 1,4-alpha-D-glucan [cytosol] + ADP [cytosol] + H+ [cytosol] + Phosphate [cytosol]

4. 2-Acyl-sn-glycero-3-phosphatidate (n-C12:0) transporter via facilitated diffusion (periplasm)
   2-dodecanoyl-sn-glycerol 3-phosphate [periplasm] -> 2-dodecanoyl-sn-glycerol 3-phosphate [cytosol]

5. 2-Acyl-sn-glycero-3-phosphatidate (n-C14:0) transporter via facilitated diffusion (periplasm)
   2-tetradecanoyl-sn-glycerol 3-phosphate [periplasm] -> 2-tetradecanoyl-sn-glycerol 3-phosphate [cytosol]

6. 2-Acyl-sn-glycero-3-phosphatidate (n-C14:1) transporter via facilitated diffusion (periplasm)
   2-tetradec-7-enoyl-sn-glycerol 3-phosphate [periplasm] -> 2-tetradec-7-enoyl-sn-glycerol 3-phosphate [cytosol]

7. 2-Acyl-sn-glycero-3-phosphatidate (n-C16:0) transporter via facilitated diffusion (periplasm)
   2-hexadecanoyl-sn-glycerol 3-phosphate [periplasm] -> 2-hexadecanoyl-sn-glycerol 3-phosphate [cytosol]

8. 2-Acyl-sn-glycero-3-phosphatidate (n-C16:1) transporter via facilitated diffusion (periplasm)
   2-hexadec-9-enoyl-sn-glycerol 3-phosphate [periplasm] -> 2-hexadec-9-enoyl-sn-glycerol 3-phosphate [cytosol]

9. 2-Acyl-sn-glycero-3-phosphatidate (n-C18:0) transporter via facilitated diffusion (periplasm)
   2-octadecanoyl-sn-glycerol 3-phosphate [periplasm] -> 2-octadecanoyl-sn-glycerol 3-phosphate [cytosol]

10. 2-Acyl-sn-glycero-3-phosphatidate (n-C18:1) transporter via facilitated diffusion (periplasm)
   2-octadec-11-enoyl-sn-glycerol 3-phosphate [periplasm] -> 2-octadec-11-enoyl-sn-glycerol 3-phosphate [cytosol]

11. 2-Acyl-sn-glycero-3-phosphoethanolamine (n-C12:0) transporter via facilitated diffusion (periplasm)
   2-Acyl-sn-glycero-3-phosphoethanolamine (n-C12:0) [periplasm] -> 2-Acyl-sn-glycero-3-phosphoethanolamine (n-C12:0) [cytosol]

12. 2-Acyl-sn-glycero-3-phosphoethanolamine (n-C14:0) transporter via facilitated diffusion (periplasm)
   2-Acyl-sn-glycero-3-phosphoethanolamine (n-C14:0) [periplasm] -> 2-Acyl-sn-glycero-3-phosphoethanolamine (n-C14:0) [cytosol]

13. 2-Acyl-sn-glycero-3-phosphoethanolamine (n-C14:1) transporter via facilitated diffusion (periplasm)
   2-Acyl-sn-glycero-3-phosphoethanolamine (n-C14:1) [periplasm] -> 2-Acyl-sn-glycero-3-phosphoethanolamine (n-C14:1) [cytosol]

14. 2-Acyl-sn-glycero-3-phosphoethanolamine (n-C16:0) transporter via facilitated diffusion (periplasm)
   2-Acyl-sn-glycero-3-phosphoethanolamine (n-C16:0) [periplasm] -> 2-Acyl-sn-glycero-3-phosphoethanolamine (n-C16:0) [cytosol]

15. 2-Acyl-sn-glycero-3-phosphoethanolamine (n-C16:1) transporter via facilitated diffusion (periplasm)
   2-Acyl-sn-glycero-3-phosphoethanolamine (n-C16:1) [periplasm] -> 2-Acyl-sn-glycero-3-phosphoethanolamine (n-C16:1) [cytosol]

16. 2-Acyl-sn-glycero-3-phosphoethanolamine (n-C18:0) transporter via facilitated diffusion (periplasm)
   2-Acyl-sn-glycero-3-phosphoethanolamine (n-C18:0) [periplasm] -> 2-Acyl-sn-glycero-3-phosphoethanolamine (n-C18:0) [cytosol]

17. 2-Acyl-sn-glycero-3-phosphoethanolamine (n-C18:1) transporter via facilitated diffusion (periplasm)
   2-Acyl-sn-glycero-3-phosphoethanolamine (n-C18:1) [periplasm] -> 2-Acyl-sn-glycero-3-phosphoethanolamine (n-C18:1) [cytosol]

18. 2-Acyl-sn-glycero-3-phosphoglycerol (n-C12:0) transporter via facilitated diffusion (periplasm)
   2-Acyl-sn-glycero-3-phosphoglycerol (n-C12:0) [periplasm] -> 2-Acyl-sn-glycero-3-phosphoglycerol (n-C12:0) [cytosol]

19. 2-Acyl-sn-glycero-3-phosphoglycerol (n-C14:0) transporter via facilitated diffusion (periplasm)
   2-Acyl-sn-glycero-3-phosphoglycerol (n-C14:0) [periplasm] -> 2-Acyl-sn-glycero-3-phosphoglycerol (n-C14:0) [cytosol]

20. 2-Acyl-sn-glycero-3-phosphoglycerol (n-C14:1) transporter via facilitated diffusion (periplasm)
   2-Acyl-sn-glycero-3-phosphoglycerol (n-C14:1) [periplasm] -> 2-Acyl-sn-glycero-3-phosphoglycerol (n-C14:1) [cytosol]

21. 2-Acyl-sn-glycero-3-phosphoglycerol (n-C16:0) transporter via facilitated diffusion (periplasm)
   2-Acyl-sn-glycero-3-phosphoglycerol (n-C16:0) [periplasm] -> 2-Acyl-sn-glycero-3-phosphoglycerol (n-C16:0) [cytosol]

22. 2-Acyl-sn-glycero-3-phosphoglycerol (n-C16:1) transporter via facilitated diffusion (periplasm)
   2-Acyl-sn-glycero-3-phosphoglycerol (n-C16:1) [periplasm] -> 2-Acyl-sn-glycero-3-phosphoglycerol (n-C16:1) [cytosol]

23. 2-Acyl-sn-glycero-3-phosphoglycerol (n-C18:0) transporter via facilitated diffusion (periplasm)
   2-Acyl-sn-glycero-3-phosphoglycerol (n-C18:0) [periplasm] -> 2-Acyl-sn-glycero-3-phosphoglycerol (n-C18:0) [cytosol]

24. 2-Acyl-sn-glycero-3-phosphoglycerol (n-C18:1) transporter via facilitated diffusion (periplasm)
   2-Acyl-sn-glycero-3-phosphoglycerol (n-C18:1) [periplasm] -> 2-Acyl-sn-glycero-3-phosphoglycerol (n-C18:1) [cytosol]

25. 4 hydroxyphenylacetate transport in via proton symport periplasm
   H+ [periplasm] + 4-Hydroxyphenylacetate [periplasm] -> H+ [cytosol] + 4-Hydroxyphenylacetate [cytosol]
   Genes: K6V26_RS22250

26. Adenine transport via proton symport (reversible) (periplasm)
   Adenine [periplasm] + H+ [periplasm] <-> Adenine [cytosol] + H+ [cytosol]
   Genes: K6V26_RS03225 or WP_007658794.1

27. D-alanyl-D-alanine (DalaDala) transport via ABC system (periplasm)
   ATP [cytosol] + H2O [cytosol] + D-Alanyl-D-alanine [periplasm] -> ADP [cytosol] + D-Alanyl-D-alanine [cytosol] + H+ [cytosol] + Phosphate [cytosol]

28. L-asparagine reversible transport via proton symport (periplasm)
   L-Asparagine [periplasm] + H+ [periplasm] <-> L-Asparagine [cytosol] + H+ [cytosol]

29. L-asparate transport via proton symport (3 H) (periplasm)
   L-Aspartate [periplasm] + 3 H+ [periplasm] -> L-Aspartate [cytosol] + 3 H+ [cytosol]
   Genes: WP_046147807.1

30. Cadmium (Cd+2) transport out via proton antiport (periplasm)
   Cadmium [cytosol] + H+ [periplasm] + Potassium [periplasm] -> H+ [cytosol] + Potassium [cytosol] + Cadmium [periplasm]
   Genes: WP_007657222.1 and WP_010803109.1 and WP_046144996.1 and WP_046147244.1

31. CO2 transporter via diffusion (periplasm)
   CO2 [periplasm] <-> CO2 [cytosol]
   Genes: none (spontaneous)

32. Cobalt transport out via proton antiporter (periplasm)
   Co2+ [cytosol] + H+ [periplasm] + Potassium [periplasm] -> H+ [cytosol] + Potassium [cytosol] + Co2+ [periplasm]
   Genes: WP_007657222.1 and WP_010803109.1 and WP_046144996.1 and WP_046147244.1

33. D-alanine transport in via proton symport (periplasm)
   D-Alanine [periplasm] + H+ [periplasm] -> D-Alanine [cytosol] + H+ [cytosol]

34. D-arabinose transport via proton antiport (periplasm)
   H+ [periplasm] + D Arabinose [cytosol] -> H+ [cytosol] + D Arabinose [periplasm]
   Genes: WP_046145674.1

35. Ethanol reversible transport via diffusion (periplasm)
   Ethanol [periplasm] <-> Ethanol [cytosol]
   Genes: none (spontaneous)

36. Iron (III) transport via ABC system (GTP) (periplasm)
   GTP [cytosol] + H2O [cytosol] + Fe3+ [periplasm] -> Fe3+ [cytosol] + GDP [cytosol] + H+ [cytosol] + Phosphate [cytosol]
   Genes: WP_046145837.1

37. Enterochelin transport2 via ABC system periplasm
   ATP [cytosol] + Enterochelin [cytosol] + H2O [cytosol] -> ADP [cytosol] + H+ [cytosol] + Phosphate [cytosol] + Enterochelin [periplasm]
   Genes: WP_009859590.1

38. L-fucose transport via proton symport (periplasm)
   L-Fucose [periplasm] + H+ [periplasm] <-> L-Fucose [cytosol] + H+ [cytosol]
   Genes: fucP

39. Fumarate transport via proton symport (3 H) (periplasm)
   Fumarate [periplasm] + 3 H+ [periplasm] -> Fumarate [cytosol] + 3 H+ [cytosol]
   Genes: WP_046147807.1

40. Succinate:fumarate antiporter (periplasm)
   Succinate [cytosol] + Fumarate [periplasm] <-> Fumarate [cytosol] + Succinate [periplasm]
   Genes: WP_046147807.1

41. Succintate transport via proton symport (3 H) (periplasm)
   3 H+ [periplasm] + Succinate [periplasm] -> 3 H+ [cytosol] + Succinate [cytosol]
   Genes: WP_046147807.1

42. D-galacturonate transport via proton symport, reversible (periplasm)
   D-Galacturonate [periplasm] + H+ [periplasm] <-> D-Galacturonate [cytosol] + H+ [cytosol]
   Genes: K6V26_RS20780

43. D-glucuronate transport via proton symport, reversible (periplasm)
   D-Glucuronate [periplasm] + H+ [periplasm] <-> D-Glucuronate [cytosol] + H+ [cytosol]
   Genes: K6V26_RS20780

44. 4-aminobutyrate/glutamate antiport (periplasm)
   4-Aminobutanoate [cytosol] + L-Glutamate [periplasm] <-> L-Glutamate [cytosol] + 4-Aminobutanoate [periplasm]
   Genes: WP_046145852.1

45. Guanine transport in via proton symport (periplasm)
   Guanine [periplasm] + H+ [periplasm] -> Guanine [cytosol] + H+ [cytosol]
   Genes: K6V26_RS03225 or WP_007658794.1

46. H2O transport via diffusion (periplasm)
   H2O [periplasm] <-> H2O [cytosol]
   Genes: WP_007655877.1 (can also be spontaneous)

47. Hydrogen transport diffusion (periplasm)
   H2 [periplasm] <-> H2 [cytosol]
   Genes: none (spontaneous)

48. Hypoxanthine transport in via proton symport (periplasm)
   H+ [periplasm] + Hypoxanthine [periplasm] -> H+ [cytosol] + Hypoxanthine [cytosol]
   Genes: WP_007658794.1

49. Na+/myo-inositol symporter (periplasm)
   Myo-Inositol [periplasm] + Sodium [periplasm] -> Myo-Inositol [cytosol] + Sodium [cytosol]
   Genes: WP_007653377.1

50. KDO(2)-lipid IV A transport via ABC system (periplasm)
   ATP [cytosol] + H2O [cytosol] + KDO(2)-lipid IV(A) [cytosol] -> ADP [cytosol] + H+ [cytosol] + Phosphate [cytosol] + KDO(2)-lipid IV(A) [periplasm]
   Genes: WP_046146280.1 or WP_046147399.1

51. L-alanyl-L-glutamate transport in via proton symport (periplasm)
   L-alanine-L-glutamate [periplasm] + H+ [periplasm] -> L-alanine-L-glutamate [cytosol] + H+ [cytosol]
   Genes: K6V26_RS15250 or WP_046147835.1

52. Malate transport via proton symport (3 H) (periplasm)
   3 H+ [periplasm] + L-Malate [periplasm] -> 3 H+ [cytosol] + L-Malate [cytosol]
   Genes: WP_046147807.1

53. Melibiose transport in via symport (periplasm)
   H+ [periplasm] + Melibiose [periplasm] -> H+ [cytosol] + Melibiose [cytosol]

54. Methanol reversible transport via diffusion (periplasm)
   Methanol [periplasm] <-> Methanol [cytosol]
   Genes: none (spontaneous)

55. Methanesulfonate transport via ABC system (periplasm)
   ATP [cytosol] + H2O [cytosol] + Methanesulfonate [periplasm] -> ADP [cytosol] + H+ [cytosol] + Methanesulfonate [cytosol] + Phosphate [cytosol]

56. Nickel transport out via antiport (periplasm)
   Nickel [cytosol] + H+ [periplasm] + Potassium [periplasm] -> H+ [cytosol] + Potassium [cytosol] + Nickel [periplasm]
   Genes: WP_007657222.1 and WP_010803109.1 and WP_046144996.1 and WP_046147244.1

57. Nitrate transport in via proton symport (periplasm)
   H+ [periplasm] + Nitrate [periplasm] -> H+ [cytosol] + Nitrate [cytosol]

58. Phosphatidate transport via ABC system (n-C12:0, periplasm)
   ATP [cytosol] + H2O [cytosol] + 1,2-didodecanoyl-sn-glycerol 3-phosphate [cytosol] -> ADP [cytosol] + H+ [cytosol] + Phosphate [cytosol] + 1,2-didodecanoyl-sn-glycerol 3-phosphate [periplasm]
   Genes: WP_046146280.1 or WP_046147399.1

59. Phosphatidate transport via ABC system (n-C14:0, periplasm)
   ATP [cytosol] + H2O [cytosol] + 1,2-ditetradecanoyl-sn-glycerol 3-phosphate [cytosol] -> ADP [cytosol] + H+ [cytosol] + Phosphate [cytosol] + 1,2-ditetradecanoyl-sn-glycerol 3-phosphate [periplasm]
   Genes: WP_046146280.1 or WP_046147399.1

60. Phosphatidate transport via ABC system (n-C14:1, periplasm)
   ATP [cytosol] + H2O [cytosol] + 1,2-ditetradec-7-enoyl-sn-glycerol 3-phosphate [cytosol] -> ADP [cytosol] + H+ [cytosol] + Phosphate [cytosol] + 1,2-ditetradec-7-enoyl-sn-glycerol 3-phosphate [periplasm]
   Genes: WP_046146280.1 or WP_046147399.1

61. Phosphatidate transport via ABC system (n-C16:0, periplasm)
   ATP [cytosol] + H2O [cytosol] + 1,2-dihexadecanoyl-sn-glycerol 3-phosphate [cytosol] -> ADP [cytosol] + H+ [cytosol] + Phosphate [cytosol] + 1,2-dihexadecanoyl-sn-glycerol 3-phosphate [periplasm]
   Genes: WP_046146280.1 or WP_046147399.1

62. Phosphatidate transport via ABC system (n-C16:1, periplasm)
   ATP [cytosol] + H2O [cytosol] + 1,2-dihexadec-9-enoyl-sn-glycerol 3-phosphate [cytosol] -> ADP [cytosol] + H+ [cytosol] + Phosphate [cytosol] + 1,2-dihexadec-9-enoyl-sn-glycerol 3-phosphate [periplasm]
   Genes: WP_046146280.1 or WP_046147399.1

63. Phosphatidate transport via ABC system (n-C18:0, periplasm)
   ATP [cytosol] + H2O [cytosol] + 1,2-dioctadecanoyl-sn-glycerol 3-phosphate [cytosol] -> ADP [cytosol] + H+ [cytosol] + Phosphate [cytosol] + 1,2-dioctadecanoyl-sn-glycerol 3-phosphate [periplasm]
   Genes: WP_046146280.1 or WP_046147399.1

64. Phosphatidate transport via ABC system (n-C18:1, periplasm)
   ATP [cytosol] + H2O [cytosol] + 1,2-dioctadec-11-enoyl-sn-glycerol 3-phosphate [cytosol] -> ADP [cytosol] + H+ [cytosol] + Phosphate [cytosol] + 1,2-dioctadec-11-enoyl-sn-glycerol 3-phosphate [periplasm]
   Genes: WP_046146280.1 or WP_046147399.1

65. Phenylacetic acid transport via sodium symport MSF
   Sodium [periplasm] + Phenylacetic acid [periplasm] <-> Sodium [cytosol] + Phenylacetic acid [cytosol]

66. Phosphatidylethanolamine transport via ABC system (n-C12:0, periplasm)
   ATP [cytosol] + H2O [cytosol] + Phosphatidylethanolamine (didodecanoyl, n-C12:0) [cytosol] -> ADP [cytosol] + H+ [cytosol] + Phosphate [cytosol] + Phosphatidylethanolamine (didodecanoyl, n-C12:0) [periplasm]
   Genes: WP_007658266.1 or WP_046146280.1 or WP_046147399.1

67. Phosphatidylethanolamine transport via ABC system (n-C14:0, periplasm)
   ATP [cytosol] + H2O [cytosol] + Phosphatidylethanolamine (ditetradecanoyl, n-C14:0) [cytosol] -> ADP [cytosol] + H+ [cytosol] + Phosphate [cytosol] + Phosphatidylethanolamine (ditetradecanoyl, n-C14:0) [periplasm]
   Genes: WP_046146280.1 or WP_046147399.1

68. Phosphatidylethanolamine transport via ABC system (n-C14:1, periplasm)
   ATP [cytosol] + H2O [cytosol] + Phosphatidylethanolamine (ditetradec-7-enoyl, n-C14:1) [cytosol] -> ADP [cytosol] + H+ [cytosol] + Phosphate [cytosol] + Phosphatidylethanolamine (ditetradec-7-enoyl, n-C14:1) [periplasm]
   Genes: WP_046146280.1 or WP_046147399.1

69. Phosphatidylethanolamine transport via ABC system (n-C16:0, periplasm)
   ATP [cytosol] + H2O [cytosol] + Phosphatidylethanolamine (dihexadecanoyl, n-C16:0) [cytosol] -> ADP [cytosol] + H+ [cytosol] + Phosphate [cytosol] + Phosphatidylethanolamine (dihexadecanoyl, n-C16:0) [periplasm]
   Genes: WP_007658266.1 or WP_046146280.1 or WP_046147399.1

70. Phosphatidylethanolamine transport via ABC system (n-C16:1, periplasm)
   ATP [cytosol] + H2O [cytosol] + Phosphatidylethanolamine (dihexadec-9enoyl, n-C16:1) [cytosol] -> ADP [cytosol] + H+ [cytosol] + Phosphate [cytosol] + Phosphatidylethanolamine (dihexadec-9enoyl, n-C16:1) [periplasm]
   Genes: WP_007658266.1 or WP_046146280.1 or WP_046147399.1

71. Phosphatidylethanolamine transport via ABC system (n-C18:0, periplasm)
   ATP [cytosol] + H2O [cytosol] + Phosphatidylethanolamine (dioctadecanoyl, n-C18:0) [cytosol] -> ADP [cytosol] + H+ [cytosol] + Phosphate [cytosol] + Phosphatidylethanolamine (dioctadecanoyl, n-C18:0) [periplasm]
   Genes: WP_007658266.1 or WP_046146280.1 or WP_046147399.1

72. Phosphatidylethanolamine transport via ABC system (n-C18:1, periplasm)
   ATP [cytosol] + H2O [cytosol] + Phosphatidylethanolamine (dioctadec-11-enoyl, n-C18:1) [cytosol] -> ADP [cytosol] + H+ [cytosol] + Phosphate [cytosol] + Phosphatidylethanolamine (dioctadec-11-enoyl, n-C18:1) [periplasm]
   Genes: WP_007658266.1 or WP_046146280.1 or WP_046147399.1

73. Phosphatidylglycerol transport via ABC system (n-C12:0, periplasm)
   ATP [cytosol] + H2O [cytosol] + Phosphatidylglycerol (didodecanoyl, n-C12:0) [cytosol] -> ADP [cytosol] + H+ [cytosol] + Phosphate [cytosol] + Phosphatidylglycerol (didodecanoyl, n-C12:0) [periplasm]
   Genes: WP_046146280.1 or WP_046147399.1

74. Phosphatidylglycerol transport via ABC system (n-C14:0, periplasm)
   ATP [cytosol] + H2O [cytosol] + Phosphatidylglycerol (ditetradecanoyl, n-C14:0) [cytosol] -> ADP [cytosol] + H+ [cytosol] + Phosphate [cytosol] + Phosphatidylglycerol (ditetradecanoyl, n-C14:0) [periplasm]
   Genes: WP_046146280.1 or WP_046147399.1

75. Phosphatidylglycerol transport via ABC system (n-C14:1, periplasm)
   ATP [cytosol] + H2O [cytosol] + Phosphatidylglycerol (ditetradec-7-enoyl, n-C14:1) [cytosol] -> ADP [cytosol] + H+ [cytosol] + Phosphate [cytosol] + Phosphatidylglycerol (ditetradec-7-enoyl, n-C14:1) [periplasm]
   Genes: WP_046146280.1 or WP_046147399.1

76. Phosphatidylglycerol transport via ABC system (n-C16:0, periplasm)
   ATP [cytosol] + H2O [cytosol] + Phosphatidylglycerol (dihexadecanoyl, n-C16:0) [cytosol] -> ADP [cytosol] + H+ [cytosol] + Phosphate [cytosol] + Phosphatidylglycerol (dihexadecanoyl, n-C16:0) [periplasm]
   Genes: WP_046146280.1 or WP_046147399.1

77. Phosphatidylglycerol transport via ABC system (n-C16:1, periplasm)
   ATP [cytosol] + H2O [cytosol] + Phosphatidylglycerol (dihexadec-9-enoyl, n-C16:1) [cytosol] -> ADP [cytosol] + H+ [cytosol] + Phosphate [cytosol] + Phosphatidylglycerol (dihexadec-9-enoyl, n-C16:1) [periplasm]
   Genes: WP_046146280.1 or WP_046147399.1

78. Phosphatidylglycerol transport via ABC system (n-C18:0, periplasm)
   ATP [cytosol] + H2O [cytosol] + Phosphatidylglycerol (dioctadecanoyl, n-C18:0) [cytosol] -> ADP [cytosol] + H+ [cytosol] + Phosphate [cytosol] + Phosphatidylglycerol (dioctadecanoyl, n-C18:0) [periplasm]
   Genes: WP_046146280.1 or WP_046147399.1

79. Phosphatidylglycerol transport via ABC system (n-C18:1, periplasm)
   ATP [cytosol] + H2O [cytosol] + Phosphatidylglycerol (dioctadec-11-enoyl, n-C18:1) [cytosol] -> ADP [cytosol] + H+ [cytosol] + Phosphate [cytosol] + Phosphatidylglycerol (dioctadec-11-enoyl, n-C18:1) [periplasm]
   Genes: WP_046146280.1 or WP_046147399.1

80. Phosphatidylglycerophosphate transport via ABC system (n-C12:0, periplasm)
   ATP [cytosol] + H2O [cytosol] + Phosphatidylglycerophosphate (didodecanoyl, n-C12:0) [cytosol] -> ADP [cytosol] + H+ [cytosol] + Phosphate [cytosol] + Phosphatidylglycerophosphate (didodecanoyl, n-C12:0) [periplasm]
   Genes: WP_007658266.1 or WP_046146280.1 or WP_046147399.1

81. Protoheme transport via ABC system (periplasm), EC 3.6.3.41
   ATP [cytosol] + H2O [cytosol] + Protoheme [cytosol] -> ADP [cytosol] + H+ [cytosol] + Phosphate [cytosol] + Protoheme [periplasm]
   Genes: WP_007656528.1 and yajC and WP_046145421.1

82. Phosphate transport in via three Na+ symporter (periplasm)
   3 Sodium [periplasm] + Phosphate [periplasm] -> 3 Sodium [cytosol] + Phosphate [cytosol]
   Genes: K6V26_RS24095

83. Inorganic diphosphatase (one proton translocation) (periplasm), EC 3.6.1.1
   H2O [cytosol] + Diphosphate [cytosol] -> 2 Phosphate [cytosol] + H+ [periplasm]
   Genes: WP_046145274.1

84. H+/Propionate symporter (periplasm)
   H+ [periplasm] + Propionate (n-C3:0) [periplasm] -> H+ [cytosol] + Propionate (n-C3:0) [cytosol]

85. L-Prolinylglycine (Pro-Gly) transport via ABC system (periplasm)
   ATP [cytosol] + H2O [cytosol] + L-Prolinylglycine [periplasm] -> ADP [cytosol] + H+ [cytosol] + Phosphate [cytosol] + L-Prolinylglycine [cytosol]

86. L-rhamnose transport via proton symport (periplasm)
   H+ [periplasm] + L-Rhamnose [periplasm] -> H+ [cytosol] + L-Rhamnose [cytosol]
   Genes: WP_046146025.1

87. Salmochelin S4 transport via ABC system periplasm
   ATP [cytosol] + H2O [cytosol] + Salmochelin-S4 [cytosol] -> ADP [cytosol] + H+ [cytosol] + Phosphate [cytosol] + Salmochelin-S4 [periplasm]
   Genes: WP_009859590.1

88. D-tartrate transport via proton symport (3 H) (periplasm)
   3 H+ [periplasm] + D-tartrate [periplasm] -> 3 H+ [cytosol] + D-tartrate [cytosol]
   Genes: WP_046147807.1

89. UHBZ1t LPAREN pp RPAREN
   H+ [periplasm] + 4-Hydroxybenzoate [periplasm] <-> 4-Hydroxybenzoate [cytosol] + H+ [cytosol]
   Genes: K6V26_RS14015

90. Xanthine transport in via proton symport (periplasm)
   H+ [periplasm] + Xanthine [periplasm] -> H+ [cytosol] + Xanthine [cytosol]
   Genes: K6V26_RS03225

91. D-xylose transport in via proton symport (periplasm)
   H+ [periplasm] + D-Xylose [periplasm] -> H+ [cytosol] + D-Xylose [cytosol]
   Genes: WP_007653153.1 or WP_046145775.1

92. Zinc transport out via antiport (periplasm)
   Zinc [cytosol] + H+ [periplasm] + Potassium [periplasm] -> H+ [cytosol] + Potassium [cytosol] + Zinc [periplasm]
   Genes: WP_007657222.1 and WP_010803109.1 and WP_046144996.1 and WP_046147244.1

93. L-cysteine uptake via ABC system (periplasm), EC 3.6.3.21
   ATP [cytosol] + H2O [cytosol] + L-Cysteine [periplasm] -> ADP [cytosol] + L-Cysteine [cytosol] + H+ [cytosol] + Phosphate [cytosol]

94. L-cysteine export via facilitated transport
   L-Cysteine [cytosol] -> L-Cysteine [periplasm]
   Genes: WP_007653112.1

95. Iron (II) transport via ABC system (GTP) (periplasm)
   GTP [cytosol] + H2O [cytosol] + Fe2+ [periplasm] -> Fe2+ [cytosol] + GDP [cytosol] + H+ [cytosol] + Phosphate [cytosol]
   Genes: WP_046145837.1

96. Iron(II) transport out via antiport (periplasm)
   Fe2+ [cytosol] + H+ [periplasm] + Potassium [periplasm] -> H+ [cytosol] + Potassium [cytosol] + Fe2+ [periplasm]
   Genes: WP_007657222.1 and WP_010803109.1 and WP_046144996.1 and WP_046147244.1

97. Indole transport via proton symport, irreversible (periplasm)
   H+ [cytosol] + Indole [cytosol] -> H+ [periplasm] + Indole [periplasm]
   Genes: K6V26_RS01560 or WP_046146546.1 or K6V26_RS12515 or (WP_046146546.1 and WP_082207535.1) or (WP_007658814.1 and WP_046146546.1 and WP_082207535.1)

98. Indole transport via proton symport, reversible (periplasm)
   H+ [periplasm] + Indole [periplasm] <-> H+ [cytosol] + Indole [cytosol]